glucosylglycerol biosynthesis in an organism or community that the file does not name
Subsystem of output_orthofinder_from_UTI89 (PaulineGHG/aucomana), a genome-scale metabolic model of an organism or community that the file does not name. It holds 3 reactions and 3 genes.

reaction | equation | compartment | EC | gene rule | PMID
GLUC1PADENYLTRANS-RXN: hypothetical protein | H+ + ATP + α-D-glucopyranose 1-phosphate -> ADP-α-D-glucose + diphosphate | cytosol | - | SF3453 | -
GLYC3PDEHYDROGBIOSYN-RXN: glycerol-3-phosphate dehydrogenase (NAD+) | glycerone phosphate + NAD(P)H + H+ -> sn-glycerol 3-phosphate + NAD(P)+ | cytosol | - | SF3647 | -
PHOSPHOGLUCMUT-RXN: phosphoglucomutase | α-D-glucopyranose 1-phosphate <-> D-glucopyranose 6-phosphate | cytosol | - | SF0605 | -

Genes: SF3453, SF3647, SF0605